AGORA2 Escherichia coli H299: Lysine metabolism
Organism: Escherichia coli H299
21 reactions and 24 genes.

reaction | equation | compartment | EC | gene rule | PMID
ACCOALYS2: Lysine biosynthesis AAA pathway 2/AcetylCoA to Lysine | N2-Acetyl-L-aminoadipyl-delta-phosphate + NADPH → N2-Acetyl-L-aminoadipate semialdehyde + NADP+ + phosphate | cytosol | - | WP_000799956.1 or WP_001289165.1 or ECOG_RS04485 | -
CELYSOR: N2-(D-1-carboxylethyl)-L-lysine:NADP+ oxidoreductase (L-lysine-forming) | H2O + Lysopine + NADP+ ⇌ H+ + L-lysine + NADPH + Pyruvate | cytosol | - | ECOG_RS19940 or WP_001295331.1 | -
LYSAM: Lysine 2,3-aminomutase (EC 5.4.3.2) | L-lysine ⇌ (3S)-3,6-Diaminohexanoate | cytosol | 5.4.3.2 | ECOG_RS22820 | -
LYSDC: lysine decarboxylase | H+ + L-lysine → 1,5-Diaminopentane + CO2 | cytosol | 4.1.1.18 | (WP_001295380.1 or WP_000978669.1) or ECOG_RS23250 or ECOG_RS20850 | -
DAPAT: Cadaverine aminotranferase | 1,5-Diaminopentane + 2-Oxoglutarate → L-glutamate + H2O + H+ + Piperideine | cytosol | - | - | -
APTNAT: 5-aminopentanoate:2-oxoglutarate aminotransferase | 5-Aminopentanoate + 2-Oxoglutarate ⇌ L-glutamate + 5-Oxopentanoate | cytosol | 2.6.1.48 | - | -
SDPTA: succinyldiaminopimelate transaminase | 2-Oxoglutarate + N-Succinyl-LL-2,6-diaminoheptanedioate ⇌ L-glutamate + N-Succinyl-2-L-amino-6-oxoheptanedioate | cytosol | 2.6.1.17 | 656393.3.4409_8.peg | -
OXPTNDH: glutarate-semialdehyde:NAD+ oxidoreductase | H2O + NAD+ + 5-Oxopentanoate ⇌ Glutarate + 2 H+ + NADH | cytosol | 1.2.1.20 | - | -
GLCOAS: glutaryl-CoA synthetase | ATP + CoA + Glutarate → ADP + glutaryl-CoA(5-) + phosphate | cytosol | 6.2.1.6 | - | -
PPRDNDH: Piperideine dehydrogenase | 2 H2O + NAD+ + Piperideine → 5-Aminopentanoate + H+ + NADH | cytosol | 1.5.1 | - | -
LYSR: Lysine racemase | L-lysine ⇌ D-lysine | cytosol | - | ECOG_RS09650 or ECOG_RS02055 | -
DAHAM: D-2,6-Diaminohexanoic acid 5,6-aminomutase | D-lysine ⇌ 2,5-Diaminohexanoate | cytosol | - | WP_000045295.1 | -
4HTHDS: 4-hydroxy-tetrahydrodipicolinate synthase | L-Aspartate 4-semialdehyde + Pyruvate ⇌ 4-hydroxy-tetrahydrodipicolinate + H2O + H+ | cytosol | - | 656393.3.3495.peg | -
4HTHDR: 4-hydroxy-tetrahydrodipicolinate reductase | 4-hydroxy-tetrahydrodipicolinate + H+ + NADH ⇌ H2O + NAD+ + 2,3,4,5-Tetrahydrodipicolinate | cytosol | - | 656393.3.639.peg | -
THDPS: tetrahydrodipicolinate succinylase | H2O + Succinyl-CoA + 2,3,4,5-Tetrahydrodipicolinate → CoA + N-Succinyl-2-L-amino-6-oxoheptanedioate | cytosol | 2.3.1.117 | 656393.3.784.peg | -
DAPDA: N-acetyl-L,L-diaminopimelate deacetylase | H2O + N6-Acetyl-LL-2,6-diaminoheptanedioate ⇌ LL-2,6-Diaminoheptanedioate + Acetate | cytosol | 3.5.1.47 | 656393.3.4979_17.peg | -
DAPE: diaminopimelate epimerase | LL-2,6-Diaminoheptanedioate ⇌ meso-2,6-Diaminoheptanedioate | cytosol | 5.1.1.7 | ECOG_RS02325 or WP_001160654.1 | -
DAPDC: diaminopimelate decarboxylase | meso-2,6-Diaminoheptanedioate + H+ → CO2 + L-lysine | cytosol | 4.1.1.20 | 656393.3.3187_21.peg or 656393.3.4994_22.peg | -
HMR_6975: HMR 6975 | S-Adenosyl-L-methionine + Peptidyl-L-lysine → Protein N6-Methyl-L-Lysine + S-Adenosyl-L-homocysteine | cytosol | 2.1.1.43 | ECOG_RS10155 | -
HMR_6976: S-Adenosyl-L-Methionine:Cytochrome-C-L-Lysine N6-Methyltransferase | Protein N6-Methyl-L-Lysine + S-Adenosyl-L-methionine → Protein N6,N6-dimethyl-L-lysine + S-Adenosyl-L-homocysteine | cytosol | 2.1.1.43 | ECOG_RS10155 | -
SDPDS: succinyl-diaminopimelate desuccinylase | H2O + N-Succinyl-LL-2,6-diaminoheptanedioate → LL-2,6-Diaminoheptanedioate + Succinate | cytosol | 3.5.1.18 | 656393.3.3485.peg | -